A KEGG organism pathway
Organism: Sphingomonas sp. MS122 (Prokaryotes > Bacteria > Alphaproteobacteria > Sphingomonas)
Derived from the reference map by orthology, which does not show that the pathway is active here.
Only part of this genome's gene assignments is listed here.

Reactions:
- UDP-N-acetyl-alpha-D-glucosamine => UDP-N-acetyl-3-(1-carboxyvinyl)-D-glucosamine. Phosphoenolpyruvate + UDP-N-acetyl-alpha-D-glucosamine <=> UDP-N-acetyl-3-(1-carboxyvinyl)-D-glucosamine + Orthophosphate (R00660, EC 2.5.1.7). Catalysed by UDP-N-acetylglucosamine 1-carboxyvinyltransferase: murA (ACO227_00960).
- UDP-N-acetylmuramate => UDP-N-acetylmuramoyl-L-alanine. ATP + UDP-N-acetylmuramate + L-Alanine <=> ADP + Orthophosphate + UDP-N-acetylmuramoyl-L-alanine (R03193, EC 6.3.2.8). Catalysed by UDP-N-acetylmuramate--alanine ligase: ACO227_01610.
- UDP-N-acetylmuramoyl-L-alanine => UDP-N-acetylmuramoyl-L-alanyl-D-glutamate. ATP + UDP-N-acetylmuramoyl-L-alanine + D-Glutamate <=> ADP + Orthophosphate + UDP-N-acetylmuramoyl-L-alanyl-D-glutamate (R02783, EC 6.3.2.9). Catalysed by UDP-N-acetylmuramoylalanine--D-glutamate ligase: murD (ACO227_11280).
- MurAc(oyl-L-Ala-D-gamma-Glu-L-Lys-D-Ala-D-Ala)-diphospho-undecaprenol => Undecaprenyl-diphospho-N-acetylmuramoyl-(N-acetylglucosamine)-L-alanyl-gamma-D-glutamyl-L-lysyl-D-alanyl-D-alanine. MurAc(oyl-L-Ala-D-gamma-Glu-L-Lys-D-Ala-D-Ala)-diphospho-undecaprenol + UDP-N-acetyl-alpha-D-glucosamine <=> Undecaprenyl-diphospho-N-acetylmuramoyl-(N-acetylglucosamine)-L-alanyl-gamma-D-glutamyl-L-lysyl-D-alanyl-D-alanine + UDP (R05662, EC 2.4.1.227). Catalysed by UDP-N-acetylglucosamine--N-acetylmuramyl-(pentapeptide) pyrophosphoryl-undecaprenol N-acetylglucosamine transferase: murG (ACO227_11290).
- Undecaprenyl-diphospho-N-acetylmuramoyl-L-alanyl-D-glutamyl-meso-2,6-diaminopimeloyl-D-alanyl-D-alanine => Undecaprenyl-diphospho-N-acetylmuramoyl-(N-acetylglucosamine)-L-alanyl-D-glutamyl-meso-2,6-diaminopimeloyl-D-alanyl-D-alanine. Undecaprenyl-diphospho-N-acetylmuramoyl-L-alanyl-D-glutamyl-meso-2,6-diaminopimeloyl-D-alanyl-D-alanine + UDP-N-acetyl-alpha-D-glucosamine <=> Undecaprenyl-diphospho-N-acetylmuramoyl-(N-acetylglucosamine)-L-alanyl-D-glutamyl-meso-2,6-diaminopimeloyl-D-alanyl-D-alanine + UDP (R05032, EC 2.4.1.227). Catalysed by UDP-N-acetylglucosamine--N-acetylmuramyl-(pentapeptide) pyrophosphoryl-undecaprenol N-acetylglucosamine transferase: murG.
- trans,trans-Farnesyl diphosphate => di-trans,poly-cis-Undecaprenyl diphosphate. trans,trans-Farnesyl diphosphate + 8 Isopentenyl diphosphate <=> di-trans,poly-cis-Undecaprenyl diphosphate + 8 Diphosphate (R06447, EC 2.5.1.31). Catalysed by undecaprenyl diphosphate synthase: uppS (ACO227_15475).

Other genes on the map:
- mtgA (ACO227_18330): peptidoglycan glycosyltransferase [K03814; EC 2.4.99.28]
- pbpC (ACO227_07810): penicillin-binding protein 1C [K05367; EC 2.4.99.28]
- mrdA (ACO227_16450): penicillin-binding protein 2 [K05515; EC 3.4.16.4]
- rodA (ACO227_16455): peptidoglycan glycosyltransferase [K05837; EC 2.4.99.28]

The pathway described above: Peptidoglycan biosynthesis - Sphingomonas sp. MS122
KEGG pathway spms00550
Class: Metabolism > Glycan biosynthesis and metabolism

Peptidoglycan is a macromolecule made of long aminosugar strands cross-linked by short peptides. It forms the cell wall in bacteria surrounding the cytoplasmic membrane. The glycan strands are typically comprised of repeating N-acetylglucosamine (GlcNAc) and N-acetylmuramic acid (MurNAc) disaccharides. Each MurNAc is linked to a peptide of three to five amino acid residues. Disaccharide subunits are first assembled on the cytoplasmic side of the bacterial membrane on a polyisoprenoid anchor (lipid I and II). Polymerization of disaccharide subunits by transglycosylases and cross-linking of glycan strands by transpeptidases occur on the other side of the membrane. Bacterial cell wall biosynthesis inhibitors form a major class of antibiotics.
